One subsystem of SR_BR (itsamit/BovineGut), a genome-scale metabolic model of an organism or community that the file does not name: 3 reactions.
The model file names no subsystems; reactions are grouped by the subsystem or pathway that their identifiers have in BiGG, VMH, KEGG or MetaCyc, so a group may be only a fragment of its pathway.

reaction | equation | compartment | EC | gene rule | PMID
GTP cyclohydrolase IV | H2O + GTP → (4R)-4-[(S)-(2-amino-4-oxo-3,4,7,8-tetrahydropteridin-6-yl)(hydroxy)methyl]-1,3,2-dioxaphospholan-2-olate 2-oxide + PPi + Formate + 2 H+ | c0br | 3.5.4.39 | - | -
7,8-dihydroneopterin 2',3'-cyclic phosphate 2'-phosphodiesterase | H2O + (4R)-4-[(S)-(2-amino-4-oxo-3,4,7,8-tetrahydropteridin-6-yl)(hydroxy)methyl]-1,3,2-dioxaphospholan-2-olate 2-oxide → (1S,2R)-1-(2-amino-4-oxo-3,4,7,8-tetrahydropteridin-6-yl)-1,3-dihydroxypropan-2-yl phosphate + H+ | c0br | - | - | -
RXN-12358 | H2O + (1S,2R)-1-(2-amino-4-oxo-3,4,7,8-tetrahydropteridin-6-yl)-1,3-dihydroxypropan-2-yl phosphate ⇌ Phosphate + Dihydroneopterin | c0br | 3.6.1.- | - | -

Subsystem: 6-hydroxymethyl-dihydropterin diphosphate biosynthesis II (Methanocaldococcus)